Pathway: Sulfur cycle - Photinus pyralis (common eastern firefly)
KEGG pathway ppyr01320
Organism: Photinus pyralis (common eastern firefly) (Eukaryotes > Animals > Insects > Coleoptera)
The steps and any description are KEGG's general ones. This genome's genes are matched to them by orthology.
Class: Pathway map

Reactions
- Sulfate => Adenylyl sulfate. ATP + Sulfate <=> Diphosphate + Adenylyl sulfate (R00529, EC 2.7.7.4). Catalysed by 3'-phosphoadenosine 5'-phosphosulfate synthase: 116180471.
- Adenylyl sulfate => 3'-Phosphoadenylyl sulfate. ATP + Adenylyl sulfate <=> ADP + 3'-Phosphoadenylyl sulfate (R00509, EC 2.7.1.25). Catalysed by 3'-phosphoadenosine 5'-phosphosulfate synthase: 116180471.
